EMBL GEMs Blochmannia endosymbiont of Polyrhachis Hedomyrma turneri 675: Purine and Pyrimidine Biosynthesis
Organism: Blochmannia endosymbiont of Polyrhachis Hedomyrma turneri 675
10 reactions and 6 genes.
The model file names no subsystems; reactions are grouped by the subsystem or pathway that their identifiers have in BiGG, VMH, KEGG or MetaCyc, so a group may be only a fragment of its pathway.

1. Adenylosuccinate synthase, EC 6.3.4.4
   L-Aspartate + GTP + IMP -> N6-(1,2-Dicarboxyethyl)-AMP + GDP + 2 H+ + Phosphate  (cytosol)
   Genes: WP_046288624.1

2. Adenylsuccinate lyase, EC 4.3.2.2
   N6-(1,2-Dicarboxyethyl)-AMP <-> AMP + Fumarate  (cytosol)
   Genes: WP_046288865.1

3. Adenylosuccinate lyase, EC 4.3.2.2
   (S)-2-[5-Amino-1-(5-phospho-D-ribosyl)imidazole-4-carboxamido]succinate <-> 5-Amino-1-(5-Phospho-D-ribosyl)imidazole-4-carboxamide + Fumarate  (cytosol)
   Genes: WP_046288865.1

4. Phosphoribosylaminoimidazolecarboxamide formyltransferase, EC 2.1.2.3
   10-Formyltetrahydrofolate + 5-Amino-1-(5-Phospho-D-ribosyl)imidazole-4-carboxamide <-> 5-Formamido-1-(5-phospho-D-ribosyl)imidazole-4-carboxamide + 5,6,7,8-Tetrahydrofolate  (cytosol)
   Genes: WP_046288997.1

5. IMP cyclohydrolase, EC 3.5.4.10
   H2O + IMP <-> 5-Formamido-1-(5-phospho-D-ribosyl)imidazole-4-carboxamide  (cytosol)
   Genes: WP_046288997.1

6. Aminoimidazole riboside kinase
   ATP + Aminoimidazole-riboside -> ADP + 5-amino-1-(5-phospho-D-ribosyl)imidazole + H+  (cytosol)

7. CTP synthase (glutamine), EC 6.3.4.2
   ATP + L-Glutamine + H2O + UTP -> ADP + CTP + L-Glutamate + 2 H+ + Phosphate  (cytosol)
   Genes: WP_046288686.1

8. IMP dehydrogenase, EC 1.1.1.205
   H2O + IMP + NAD+ -> H+ + NADH + Xanthosine 5'-phosphate  (cytosol)
   Genes: WP_046288978.1

9. GMP synthase, EC 6.3.5.2
   ATP + L-Glutamine + H2O + Xanthosine 5'-phosphate -> AMP + L-Glutamate + GMP + 2 H+ + Diphosphate  (cytosol)
   Genes: WP_046289133.1

10. Phosphoribosylaminoimidazolesuccinocarboxamide synthase, EC 6.3.2.6
   5-amino-1-(5-phospho-D-ribosyl)imidazole-4-carboxylate + L-Aspartate + ATP -> (S)-2-[5-Amino-1-(5-phospho-D-ribosyl)imidazole-4-carboxamido]succinate + ADP + H+ + Phosphate  (cytosol)

Genes: WP_046288865.1, WP_046288624.1, WP_046288997.1, WP_046288686.1, WP_046289133.1, WP_046288978.1